fmt.metaG.01044A.bin.149.KEGGprot.extended (emmamglass/reconstructor): genome-scale metabolic model of an organism or community that the file does not name
File fmt.metaG.01044A.bin.149.KEGGprot.extended.sbml in the GitHub repository emmamglass/reconstructor.

The model has 900 reactions, 938 metabolites and 692 genes. Metabolites by compartment: cytosol 910, extracellular 28.
The model file names no subsystems; reactions are grouped by the subsystem or pathway that their identifiers have in BiGG, VMH, KEGG or MetaCyc, so a group may be only a fragment of its pathway.

Subsystems (reactions, genes):
- Reactions with no subsystem: 94, 87
- Purine metabolism: 68, 63
- Pyrimidine metabolism: 51, 47
- Fatty acid biosynthesis: 39, 13
- Porphyrin and chlorophyll metabolism: 37, 31
- Exchange and demand reactions: 29, 0
- Glycolysis / Gluconeogenesis: 28, 47
- Transport: 26, 0
- Cysteine and methionine metabolism: 25, 22
- Galactose metabolism: 23, 36
- Arginine and proline metabolism: 23, 22
- Phenylalanine, tyrosine and tryptophan biosynthesis: 21, 25
- Aminoacyl-tRNA biosynthesis: 21, 32
- Starch and sucrose metabolism: 20, 34
- Pentose and glucuronate interconversions: 18, 29
- Valine, leucine and isoleucine biosynthesis: 17, 16
- Pentose phosphate pathway: 16, 28
- Nicotinate and nicotinamide metabolism: 16, 12
- Glycine, serine and threonine metabolism: 16, 22
- One carbon pool by folate: 14, 11
- Fructose and mannose metabolism: 14, 31
- Folate biosynthesis: 14, 13
- Amino sugar and nucleotide sugar metabolism: 14, 13
- Alanine, aspartate and glutamate metabolism: 14, 22
- Glycerophospholipid metabolism: 12, 12
- Lysine biosynthesis: 11, 15
- Terpenoid backbone biosynthesis: 11, 10
- Histidine metabolism: 11, 13
- Pyruvate metabolism: 10, 17
- Thiamine metabolism: 9, 11
- Peptidoglycan biosynthesis: 9, 8
- Selenocompound metabolism: 9, 14
- Pantothenate and CoA biosynthesis: 9, 14
- Glycerolipid metabolism: 8, 13
- Drug metabolism - other enzymes: 8, 8
- Propanoate metabolism: 7, 10
- Methane metabolism: 6, 19
- Streptomycin biosynthesis: 6, 12
- Vitamin B6 metabolism: 6, 5
- Glucosinolate biosynthesis: 6, 2
- Nitrogen metabolism: 4, 11
- Chloroalkane and chloroalkene degradation: 4, 7
- Citrate cycle (TCA cycle): 4, 5
- Valine, leucine and isoleucine degradation: 4, 3
- Biotin metabolism: 4, 4
- Carbon fixation in photosynthetic organisms: 3, 9
- Glyoxylate and dicarboxylate metabolism: 3, 7
- Glutathione metabolism: 3, 3
- Phenylpropanoid biosynthesis: 3, 6
- Phenylalanine metabolism: 3, 6
- D-Alanine metabolism: 3, 6
- Lipopolysaccharide biosynthesis: 3, 3
- D-Glutamine and D-glutamate metabolism: 3, 3
- Riboflavin metabolism: 3, 1
- poly(glycerol phosphate) wall teichoic acid biosynthesis: 3, 0
- Sphingolipid metabolism: 2, 7
- Cyanoamino acid metabolism: 2, 5
- Naphthalene degradation: 2, 3
- Fatty Acid Degradation: 2, 5
- Tryptophan metabolism: 2, 2
- Taurine and hypotaurine metabolism: 2, 3
- Inositol phosphate metabolism: 2, 1
- Aminobenzoate degradation: 2, 2
- Ubiquinone and other terpenoid-quinone biosynthesis: 2, 3
- Sulfur metabolism: 2, 3
- muropeptide degradation: 2, 0
- peptidoglycan biosynthesis II (staphylococci): 2, 0
- Biosynthesis of ansamycins: 1, 3
- lactose degradation II: 1, 4
- Penicillin and cephalosporin biosynthesis: 1, 3
- superpathway of seleno-compound metabolism: 1, 1
- Nitrotoluene degradation: 1, 2
- Tyrosine metabolism: 1, 3
- Butanoate metabolism: 1, 1
- molybdenum cofactor biosynthesis: 1, 1
- beta-Alanine metabolism: 1, 2
- Insect hormone biosynthesis: 1, 2
- Limonene and pinene degradation: 1, 2
- Ascorbate and aldarate metabolism: 1, 2
- glycerol degradation V: 1, 4
- Chlorocyclohexane and chlorobenzene degradation: 1, 1
- Zeatin biosynthesis: 1, 1
- S-methyl-5'-thioadenosine degradation III: 1, 1
- Caprolactam degradation: 1, 1
- Carbon fixation pathways in prokaryotes: 1, 1
- Biosynthesis of unsaturated fatty acids: 1, 2
- Styrene degradation: 1, 1
- L-arginine degradation VII (arginase 3 pathway): 1, 0
- indolmycin biosynthesis: 1, 0
- poly(ribitol phosphate) wall teichoic acid biosynthesis I (B. subtilis): 1, 0
- L-lysine biosynthesis I: 1, 0
- hydrogen sulfide biosynthesis II (mammalian): 1, 0
- pyridoxal 5'-phosphate biosynthesis II: 1, 0
- superpathway of coenzyme A biosynthesis III (mammals): 1, 0
- iron reduction and absorption: 1, 0
- lovastatin biosynthesis: 1, 0
- Steroid biosynthesis: 1, 0

Biomass reaction Biomass Reaction: 0.4 Protein biosynthesis + 0.15 RNA transcription + 0.05 DNA replication + 0.05 Lipid + 0.2 Cell Wall polymer + 0.2 Cofactor Pool + 20 H2O + 20 ATP => 20 ADP + 20 Phosphate + Biomass